Cardiolipin Biosynthesis CL(i-14:0/18:0/18:2(9Z,11Z)/i-19:0) (PW241962)

Organism: Homo sapiens
Category: Metabolic

Summary
Cardiolipin (CL) is an important component of the inner mitochondrial membrane where it constitutes about 20% of the total lipid composition. It is essential for the optimal function of numerous enzymes that are involved in mitochondrial energy metabolism (Wikipedia). Cardiolipin biosynthesis occurs mainly in the mitochondria, but there also exists an alternative synthesis route for CDP-diacylglycerol that takes place in the endoplasmic reticulum. This second route may supplement this pathway. All membrane-localized enzymes are coloured dark green in the image. First, dihydroxyacetone phosphate (or glycerone phosphate) from glycolysis is used by the cytosolic enzyme glycerol-3-phosphate dehydrogenase [NAD(+)] to synthesize sn-glycerol 3-phosphate. Second, the mitochondrial outer membrane enzyme glycerol-3-phosphate acyltransferase esterifies an acyl-group to the sn-1 position of sn-glycerol 3-phosphate to form 1-acyl-sn-glycerol 3-phosphate (lysophosphatidic acid or LPA). Third, the enzyme 1-acyl-sn-glycerol-3-phosphate acyltransferase converts LPA into phosphatidic acid (PA or 1,2-diacyl-sn-glycerol 3-phosphate) by esterifying an acyl-group to the sn-2 position of the glycerol backbone. PA is then transferred to the inner mitochondrial membrane to continue cardiolipin synthesis. Fourth, magnesium-dependent phosphatidate cytidylyltransferase catalyzes the conversion of PA into CDP-diacylglycerol. Fifth, CDP-diacylglycerol--glycerol-3-phosphate 3-phosphatidyltransferase synthesizes phosphatidylglycerophosphate (PGP). Sixth, phosphatidylglycerophosphatase and protein-tyrosine phosphatase dephosphorylates PGP to form phosphatidylglycerol (PG). Last, cardiolipin synthase catalyzes the synthesis of cardiolipin by transferring a phosphatidyl group from a second CDP-diacylglycerol to PG. It requires a divalent metal cation cofactor.

Proteins
Glycerol-3-phosphate dehydrogenase [NAD(+)], cytoplasmic (GPD1, P21695); 1-Acyl-sn-glycerol-3-phosphate acyltransferase epsilon (AGPAT5, Q9NUQ2); Phosphatidate cytidylyltransferase 2 (CDS2, O95674); CDP-diacylglycerol--glycerol-3-phosphate 3-phosphatidyltransferase, mitochondrial (PGS1, Q32NB8); Phosphatidylglycerophosphatase and protein-tyrosine phosphatase 1 (PTPMT1, Q8WUK0); Cardiolipin synthase (CRLS1, Q9UJA2); Glycerol-3-phosphate acyltransferase

Genes in the diagram
GPAM

Metabolites
CDP-DG(18:2(9Z,11Z)/i-19:0); Coenzyme A; Cytidine monophosphate; Cytidine triphosphate; Dihydroxyacetone phosphate; Glycerol 3-phosphate; Hydrogen Ion; Isotetradecanoyl-CoA; LysoPA(i-14:0/0:0); NAD; NADH; PG(16:0/16:0); Phosphate; Pyrophosphate; Stearoyl-CoA; Water

Reactions among these elements
1. Dihydroxyacetone phosphate + NADH => Glycerol 3-phosphate + NAD; catalysed by Glycerol-3-phosphate dehydrogenase [NAD(+)], cytoplasmic (GPD1)
2. Isotetradecanoyl-CoA + Glycerol 3-phosphate => Coenzyme A + LysoPA(i-14:0/0:0); catalysed by Glycerol-3-phosphate acyltransferase (GPAM)

References
PMID 16678169, PMID 21173190, PMID 22409430, PMID 16460752